Cardiolipin Biosynthesis CL(i-14:0/i-13:0/a-25:0/i-19:0) (SMP0062072, PW063024)

Organism: Homo sapiens
Category: Disease

Summary
Cardiolipin (CL) is an important component of the inner mitochondrial membrane where it constitutes about 20% of the total lipid composition. It is essential for the optimal function of numerous enzymes that are involved in mitochondrial energy metabolism. (Wikipedia) Cardiolipin biosynthesis occurs mainly in the mitochondria, but there also exists an alternative synthesis route for CDP-diacylglycerol that takes place in the endoplasmic reticulum. This second route may supplement this pathway. All membrane-localized enzymes are coloured dark green in the image. First, dihydroxyacetone phosphate (or glycerone phosphate) from glycolysis is used by the cytosolic enzyme glycerol-3-phosphate dehydrogenase [NAD(+)] to synthesize sn-glycerol 3-phosphate. Second, the mitochondrial outer membrane enzyme glycerol-3-phosphate acyltransferase esterifies an acyl-group to the sn-1 position of sn-glycerol 3-phosphate to form 1-acyl-sn-glycerol 3-phosphate (lysophosphatidic acid or LPA). Third, the enzyme 1-acyl-sn-glycerol-3-phosphate acyltransferase converts LPA into phosphatidic acid (PA or 1,2-diacyl-sn-glycerol 3-phosphate) by esterifying an acyl-group to the sn-2 position of the glycerol backbone. PA is then transferred to the inner mitochondrial membrane to continue cardiolipin synthesis. Fourth, magnesium-dependent phosphatidate cytidylyltransferase catalyzes the conversion of PA into CDP-diacylglycerol. Fifth, CDP-diacylglycerol--glycerol-3-phosphate 3-phosphatidyltransferase synthesizes phosphatidylglycerophosphate (PGP). Sixth, phosphatidylglycerophosphatase and protein-tyrosine phosphatase dephosphorylates PGP to form phosphatidylglycerol (PG). Last, cardiolipin synthase catalyzes the synthesis of cardiolipin by transferring a phosphatidyl group from a second CDP-diacylglycerol to PG. It requires a divalent metal cation cofactor. Newly synthesized cardiolipins undergo remodeling, a process carried out by the enzyme tafazzin. A mutated tafazzin gene disrupts this post-synthetic remodeling and causes Barth syndrome (BTHS), an X-linked human disease (PMID: 16973164). BTHS patients seem to lack acyl specificity and consequently, many potential cardiolipin species can exist (PMID: 16226238).

Proteins
Phosphatidate cytidylyltransferase 2 (CDS2, O95674); Cardiolipin synthase (CRLS1, Q9UJA2); CDP-diacylglycerol--glycerol-3-phosphate 3-phosphatidyltransferase, mitochondrial (PGS1, Q32NB8); Glycerol-3-phosphate acyltransferase 1, mitochondrial (GPAM, Q9HCL2); Glycerol-3-phosphate dehydrogenase [NAD(+)], cytoplasmic (GPD1, P21695); Phosphatidylglycerophosphatase and protein-tyrosine phosphatase 1 (PTPMT1, Q8WUK0); 1-acyl-sn-glycerol-3-phosphate acyltransferase epsilon (AGPAT5, Q9NUQ2)

Metabolites
CDP-DG(a-25:0/i-19:0); CDP-DG(i-14:0/i-13:0); CL(i-14:0/i-13:0/a-25:0/i-19:0); Coenzyme A; Cytidine monophosphate; Cytidine triphosphate; Dihydroxyacetone phosphate; Glycerol 3-phosphate; Hydrogen Ion; Isotetradecanoyl-CoA; Isotridecanoyl-CoA; LPA(i-14:0/0:0); NAD; NADH; PA(i-14:0/i-13:0); PG(i-14:0/i-13:0); PGP(i-14:0/i-13:0); Phosphate; Pyrophosphate; Water

Reactions and transport
1. NADH + Dihydroxyacetone phosphate + Hydrogen Ion => NAD + Glycerol 3-phosphate; catalysed by Glycerol-3-phosphate dehydrogenase [NAD(+)], cytoplasmic (GPD1)
2. Isotetradecanoyl-CoA + Glycerol 3-phosphate => Coenzyme A + LPA(i-14:0/0:0); catalysed by Glycerol-3-phosphate acyltransferase 1, mitochondrial (GPAM)
3. LPA(i-14:0/0:0) + Isotridecanoyl-CoA => PA(i-14:0/i-13:0) + Coenzyme A; catalysed by 1-acyl-sn-glycerol-3-phosphate acyltransferase epsilon (AGPAT5)
4. PA(i-14:0/i-13:0) + Cytidine triphosphate => CDP-DG(i-14:0/i-13:0) + Pyrophosphate; catalysed by Phosphatidate cytidylyltransferase 2 (CDS2); EC 2.7.7.41
5. CDP-DG(i-14:0/i-13:0) + Glycerol 3-phosphate => Cytidine monophosphate + PGP(i-14:0/i-13:0); catalysed by CDP-diacylglycerol--glycerol-3-phosphate 3-phosphatidyltransferase, mitochondrial (PGS1); EC 2.7.8.5
6. Water + PGP(i-14:0/i-13:0) => PG(i-14:0/i-13:0) + Phosphate; catalysed by Phosphatidylglycerophosphatase and protein-tyrosine phosphatase 1 (PTPMT1)
7. PG(i-14:0/i-13:0) + CDP-DG(a-25:0/i-19:0) => Cytidine monophosphate + CL(i-14:0/i-13:0/a-25:0/i-19:0); catalysed by Cardiolipin synthase (CRLS1)

Linked pathways
Glycolysis via Dihydroxyacetone phosphate

References
PMID 16678169, PMID 21173190, PMID 22409430, PMID 18238778, PMID 16460752, PMID 24549054, PMID 7772607, PMID 14702039, PMID 17974005